One subsystem of 573.0 (lanl/friendlyNets), a genome-scale metabolic model of Klebsiella pneumoniae: 7 reactions and 5 genes.
The model file names no subsystems; reactions are grouped by the subsystem or pathway that their identifiers have in BiGG, VMH, KEGG or MetaCyc, so a group may be only a fragment of its pathway.

1. UDP-N-acetylmuramoyl-L-alanyl-D-glutamyl-L-lysine:alanyl-D-alanine, EC 6.3.2.10
   Ala-Ala + UDP-N-acetylmuramoyl-L-alanyl-gamma-D-glutamyl-L-lysine + ATP → ADP + Phosphate + H+ + UDPMurAc(oyl-L-Ala-D-gamma-Glu-L-Lys-D-Ala-D-Ala)  (cytosol)
   Genes: WP_002888561.1

2. UDPMurAc(oyl-L-Ala-D-gamma-Glu-L-Lys-D-Ala-D-Ala):undecaprenyl-phosphate phospho-N-acetylmuramoyl-pentapeptide-transferase, EC 2.7.8.13
   Undecaprenylphosphate + UDPMurAc(oyl-L-Ala-D-gamma-Glu-L-Lys-D-Ala-D-Ala) ⇌ MurAc(oyl-L-Ala-D-gamma-Glu-L-Lys-D-Ala-D-Ala)-diphospho- undecaprenol + UMP  (cytosol)
   Genes: WP_002888562.1

3. UDP-N-acetylmuramoyl-L-alanyl-gamma-D-glutamyl-meso-2,6-diaminopimeloyl-D-alanyl-D-alanine:undecaprenyl-phosphate phospho-N-acetylmuramoyl-pentapeptide-transferase, EC 2.7.8.13
   UDP-N-acetylmuramoyl-L-alanyl-D-glutamyl-6-carboxy-L-lysyl-D-alanyl- D-alanine + Undecaprenylphosphate ⇌ UMP + Undecaprenyl-diphospho-N-acetylmuramoyl-L-alanyl-D-glutamyl-meso-2-6-diaminopimeloyl-D-alanyl-D-alanine  (cytosol)
   Genes: WP_002888562.1

4. UDP-N-acetyl-D-glucosamine:undecaprenyl-diphospho-N-acetylmuramoyl-L-alanyl-gamma-D-glutamyl-meso-2,6-diaminopimeloyl-D-alanyl-D-alanine 4-beta-N-acetylglucosaminlytransferase, EC 2.4.1.227
   UDP-N-acetylglucosamine + Undecaprenyl-diphospho-N-acetylmuramoyl-L-alanyl-D-glutamyl-meso-2-6-diaminopimeloyl-D-alanyl-D-alanine ⇌ UDP + Undecaprenyl-diphospho-N-acetylmuramoyl--N-acetylglucosamine-L-ala-D-glu-meso-2-6-diaminopimeloyl-D-ala-D-ala  (cytosol)
   Genes: WP_002888566.1

5. UDP-N-acetyl-D-glucosamine:N-acetyl-alpha-D-muramyl(oyl-L-Ala-gamma-D-Glu-L-Lys-D-Ala-D-Ala)-diphosphoundecaprenol 4-beta-N-acetylglucosaminlytransferase, EC 2.4.1.227
   UDP-N-acetylglucosamine + MurAc(oyl-L-Ala-D-gamma-Glu-L-Lys-D-Ala-D-Ala)-diphospho- undecaprenol ⇌ UDP + Undecaprenyl-diphospho-N-acetylmuramoyl-(N-acetylglucosamine)-L-alanyl-gamma-D-glutamyl-L-lysyl-D-alanyl-D-alanine  (cytosol)
   Genes: WP_002888566.1

6. Undecaprenyl-diphospho-N-acetylmuramoyl-(N-acetylglucosamine)-L-alanyl-gamma-D-glutamyl-L-lysyl-D-alanyl-D-alanine:ammonia ligase (ADP-forming), EC 6.3.5.-
   Undecaprenyl-diphospho-N-acetylmuramoyl-(N-acetylglucosamine)-L-alanyl-gamma-D-glutamyl-L-lysyl-D-alanyl-D-alanine + ATP + NH3 → Undecaprenyl-diphospho-N-acetylmuramoyl-(N-acetylglucosamine)-L-alanyl-D-isoglutaminyl-L-lysyl-D-alanyl-D-alanine + ADP + Phosphate + H+  (cytosol)
   Genes: WP_002882753.1

7. Undecaprenyl-diphosphate phosphohydrolase, EC 3.6.1.27
   H2O + Bactoprenyl diphosphate → Phosphate + 2 H+ + Undecaprenylphosphate  (cytosol)
   Genes: WP_004144532.1

Subsystem: Peptidoglycan biosynthesis